Nitrogen metabolism in Leuconostoc citreum (strain KM20)
Subsystem of Path2Models BMID000000140754, a genome-scale metabolic model of Leuconostoc citreum (strain KM20). It holds 2 reactions and 4 genes.
The model assigns no subsystems; reactions are grouped by the KEGG pathway of their KEGG reaction, so a group may be only a fragment of its pathway. Arrows are two-way because the pipeline did not curate directions.

- H(+) + L-glutamine zwitterion + ADP + phosphate <=> NH4(+) + ATP + L-glutamate in the intracellular. L-Glutamate:ammonia ligase (ADP-forming) (EC 6.3.1.2), encoded by LCK_01125 or MetaCyc_GHNF_1148_MONOMER.
- H(+) + bicarbonate <=> CO(2) + H2O in the intracellular. carbonate hydro-lyase (carbon-dioxide-forming) (EC 1.6.5.4, 4.2.1.1), encoded by LCK_01636 or MetaCyc_GHNF_1688_MONOMER.

Genes: LCK_01125, MetaCyc_GHNF_1148_MONOMER, LCK_01636, MetaCyc_GHNF_1688_MONOMER